A KEGG organism pathway
Organism: Barrientosiimonas endolithica (Prokaryotes > Bacteria > Actinomycetota > Barrientosiimonas)
Genes are placed on KEGG's reference pathway by orthology. The organism may not use every step.

Reaction sequence 1:
Step 1: Nitrate => Nitrite. Nitrite + Acceptor + H2O <=> Nitrate + Reduced acceptor (R00798, EC 1.7.99.-). Catalysed by assimilatory nitrate reductase catalytic subunit: nasA (GCM100_30400).
Step 2: Nitrite => Ammonia. Ammonia + 3 NAD+ + 2 H2O <=> Nitrite + 3 NADH + 3 H+ (R00787, EC 1.7.1.15). Catalysed by nitrite reductase (NADH) large subunit: GCM100_30430.

The pathway described above: Nitrogen cycle - Barrientosiimonas endolithica
KEGG pathway bei01310
Class: Pathway map

This map is essentially the same as map00910 Nitrogen metabolism, but an emphasis here is how chemical compounds are transformed as a biogeochemical cycle and how different microorganisms are involved in specific transformation processes represented by KEGG module M numbers. They include: nitrogen fixation of converting atmospheric nitrogen to ammonia by diazotrophs, such as Rhizobium and Klebsiella, nitrification or oxidation of ammonia to nitrite and nitrate by denitrifying bacteria, such as Nitrosospira, denitrification or reduction of nitrate ultimately to molecular nitrogen by denitrifying bacteria, such as Pseudomonas, dissimilatory nitrate reduction from nitrate to ammonia by many bacteria including Enterobacteria, and annamox or anaerobic ammonium oxidation for conversion of nitrite and ammonium ion directly to molecular nitrogen by certain Planctomycetota. In the nitrogen cycle, eukaryotes are involved only in the energy-consuming assimilatory nitrate reduction. More details of organism groups responsible for each transformation step can be viewed from Taxonomy mapping.
